One subsystem of Gut microbiome atlas model msp_0008, a genome-scale metabolic model of Bacteroides intestinalis (metagenomic species pangenome msp_0008): 3 reactions.
The model file names no subsystems; reactions are grouped by the subsystem or pathway that their identifiers have in BiGG, VMH, KEGG or MetaCyc, so a group may be only a fragment of its pathway.

1. (S)-3-Hydroxy-3-methylglutaryl-CoA acetoacetate-lyase, EC 4.1.3.4
   HMG-CoA <=> Acetyl-CoA + Acetoacetate  (cytosol)

2. Succinyl-CoA:3-oxo-acid CoA-transferase, EC 2.8.3.5
   Succinyl-CoA + Acetoacetate <=> Succinate + Acetoacetyl-CoA  (cytosol)

3. (R)-3-Hydroxybutanoate:NAD+ oxidoreductase, EC 1.1.1.30
   NAD + (R)-3-Hydroxybutanoate <=> NADH + H+ + Acetoacetate  (cytosol)

Subsystem: Synthesis and degradation of ketone bodies